Alanine and aspartate metabolism in Clostridium sp HGF2
Subsystem of AGORA2 Clostridium sp HGF2, a genome-scale metabolic model of Clostridium sp HGF2, version 2.01. It holds 9 reactions and 17 genes.

1. Alanine dehydrogenase (EC 1.4.1.1) (ALAD_R)
   L-alanine + H2O + NAD+ ⇌ H+ + NADH + Ammonium + Pyruvate  (cytosol)
   Genes: HMPREF9406_RS02555
   MetaNetX MNXR81648

2. Alanine Racemase (ALAR), EC 5.1.1.1
   L-alanine ⇌ D-alanine  (cytosol)
   Genes: HMPREF9406_RS14395 or HMPREF9406_RS16270 or HMPREF9406_RS11285
   Rhea 20252; KEGG R00401; MetaNetX MNXR95693

3. D-alanine--D-alanine ligase (EC 6.3.2.4) (ALAALA)
   2 D-alanine + ATP → ADP + D-Alanyl-D-alanine + H+ + phosphate  (cytosol)
   MetaNetX MNXR614

4. Argininosuccinate Synthase (ARGSS), EC 6.3.4.5
   L-aspartate + ATP + L-citrulline → AMP + N(omega)-(L-Arginino)succinate + H+ + Diphosphate  (cytosol)
   Genes: HMPREF9406_RS03055
   Rhea 10935; KEGG R01954; MetaNetX MNXR95949

5. Argininosuccinate Lyase (ARGSL), EC 4.3.2.1
   N(omega)-(L-Arginino)succinate ⇌ L-arginine + Fumarate  (cytosol)
   Genes: HMPREF9406_RS03050
   Rhea 24023; KEGG R01086; MetaNetX MNXR95948

6. Asparagine Synthase (Glutamine-Hydrolysing) (ASNS1), EC 6.3.5.4
   L-aspartate + ATP + L-glutamine + H2O → AMP + L-asparagine + L-glutamate + H+ + Diphosphate  (cytosol)
   Genes: HMPREF9406_RS10900 or HMPREF9406_RS18595 or HMPREF9406_RS07545
   Rhea 12231; KEGG R00578; MetaNetX MNXR96059

7. Aspartate Transaminase (ASPTA), EC 2.6.1.1
   2-Oxoglutarate + L-aspartate ⇌ L-glutamate + Oxaloacetate  (cytosol)
   Genes: HMPREF9406_RS08925 or HMPREF9406_RS08470 or HMPREF9406_RS17780 or HMPREF9406_RS18220 or HMPREF9406_RS11410 or HMPREF9406_RS06885
   Rhea 21827; KEGG R00355; MetaNetX MNXR96079

8. asparagine synthetase (ASNS2), EC 6.3.1.1
   L-aspartate + ATP + Ammonium → AMP + L-asparagine + H+ + Diphosphate  (cytosol)
   Genes: HMPREF9406_RS02215
   MetaNetX MNXR81756

9. L-aspartase (ASPT), EC 4.3.1.1
   L-aspartate → Fumarate + Ammonium  (cytosol)
   Genes: HMPREF9406_RS18545
   Rhea 16604; KEGG R00490; MetaNetX MNXR96099